Lactobacillus rhamnosus strain 893_LRHA (Tjmoutinho/Lactobacillus): Fructose and mannose metabolism
Organism: Lacticaseibacillus rhamnosus
10 reactions and 18 genes.
The model file names no subsystems; reactions are grouped by the subsystem or pathway that their identifiers have in BiGG, VMH, KEGG or MetaCyc, so a group may be only a fragment of its pathway.

reaction | equation | compartment | EC | gene rule | PMID
rxn02313_c: rxn02313 | NADPH + H+ + L-Sorbose 1P ⇌ NADP + Sorbitol 6-phosphate | cytosol | 1.1.1.- | 47715__SBML_DOTqSBML_DOT__peg_._311 | -
rxn02262_c: ATP:6-deoxy-L-galactose 1-phosphotransferase | ATP + L-Fucose ⇌ ADP + H+ + L-Fucose 1-phosphate | cytosol | 2.7.1.52 | 47715__SBML_DOTqSBML_DOT__peg_._917 | -
rxn00627_c: ATP:D-fructose 1-phosphotransferase | ATP + D-Fructose ⇌ ADP + H+ + D-fructose-1-phosphate | cytosol | 2.7.1.3 | 47715__SBML_DOTqSBML_DOT__peg_._541 | -
rxn01492_c: ATP:D-fructose-1-phosphate 6-phosphotransferase | ATP + D-fructose-1-phosphate ⇌ ADP + H+ + D-fructose-1,6-bisphosphate | cytosol | 2.7.1.56 | ((47715__SBML_DOTqSBML_DOT__peg_._1410 or 47715__SBML_DOTqSBML_DOT__peg_._1560) and 47715__SBML_DOTqSBML_DOT__peg_._917) or 47715__SBML_DOTqSBML_DOT__peg_._1573 | -
rxn01870_c: D-Fructose 1-phosphate D-glyceraldehyde-3-phosphate-lyase | D-fructose-1-phosphate ⇌ Glycerone-phosphate + D-Glyceraldehyde | cytosol | 4.1.2.13 | 47715__SBML_DOTqSBML_DOT__peg_._2115 or 47715__SBML_DOTqSBML_DOT__peg_._318 or 47715__SBML_DOTqSBML_DOT__peg_._451 | -
rxn01621_c: L-Rhamnulose-1-phosphate lactaldehyde-lyase | L-Rhamnulose 1-phosphate ⇌ Glycerone-phosphate + L-Lactaldehyde | cytosol | 4.1.2.19 | (47715__SBML_DOTqSBML_DOT__peg_._1507 or 47715__SBML_DOTqSBML_DOT__peg_._820) or 47715__SBML_DOTqSBML_DOT__peg_._463 | -
rxn02263_c: L-fucose aldose-ketose-isomerase | L-Fucose ⇌ L-Fuculose | cytosol | 5.3.1.25, 5.3.1.3 | 47715__SBML_DOTqSBML_DOT__peg_._819 | -
rxn01761_c: L-Rhamnose ketol-isomerase | L-Rhamnose ⇌ L-Rhamnulose | cytosol | 5.3.1.14 | 47715__SBML_DOTqSBML_DOT__peg_._821 or 47715__SBML_DOTqSBML_DOT__peg_._821 | -
rxn02161_c: ATP:L-rhamnulose 1-phosphotransferase | ATP + L-Rhamnulose ⇌ ADP + H+ + L-Rhamnulose 1-phosphate | cytosol | 2.7.1.5 | (47715__SBML_DOTqSBML_DOT__peg_._818 or 47715__SBML_DOTqSBML_DOT__peg_._823) or 47715__SBML_DOTqSBML_DOT__peg_._304 | -
rxn01329_c: D-Mannose 6-phosphate 1,6-phosphomutase | D-mannose-6-phosphate ⇌ D-Mannose1-phosphate | cytosol | 5.4.2.8 | 47715__SBML_DOTqSBML_DOT__peg_._2636 | -